Path2Models BMID000000140774: Penicillin and cephalosporin biosynthesis
Organism: Enterobacter cloacae subsp. cloacae (strain ATCC 13047 / DSM 30054 / NBRC 13535 / NCDC 279-56)
1 reaction and 1 gene.
The model assigns no subsystems; reactions are grouped by the KEGG pathway of their KEGG reaction, so a group may be only a fragment of its pathway. Arrows are two-way because the pipeline did not curate directions.

1. Penicillin hydrolase (MNXR60099_i), EC 3.5.2.6
   H2O + penicillin <-> penicilloic acid  (intracellular)
   Genes: ECL_00553
   KEGG R06363